Steroid degradation - Erwinia sp. LJJL01
KEGG pathway erwl00984
Organism: Erwinia sp. LJJL01 (Prokaryotes > Bacteria > Enterobacteria > Erwinia)
Derived from the reference map by orthology, which does not show that the pathway is active here.
Only part of this genome's gene assignments is listed here.
Class: Metabolism > Xenobiotics biodegradation and metabolism

[Reactions]
  3-[(3aS,4S,5R,7aS)-5-Hydroxy-7a-methyl-1-oxooctahydro-1H-inden-4-yl]-3-oxopropanoyl-CoA => Acetyl-CoA + (3aS,4S,5R,7aS)-5-Hydroxy-7a-methyl-1-oxooctahydro-1H-indene-4-carboxyl-CoA. 3-[(3aS,4S,5R,7aS)-5-Hydroxy-7a-methyl-1-oxooctahydro-1H-inden-4-yl]-3-oxopropanoyl-CoA + CoA <=> (3aS,4S,5R,7aS)-5-Hydroxy-7a-methyl-1-oxooctahydro-1H-indene-4-carboxyl-CoA + Acetyl-CoA (R13479, EC 2.3.1.16). Catalysed by acetyl-CoA acyltransferase: fadI (ACLI4M_02630), fadA (ACLI4M_10840).
  9-Carboxy-6-methyl-3,7-dioxononanoyl-CoA => Acetyl-CoA + 7-Carboxy-4-methyl-5-oxoheptanoyl-CoA. 9-Carboxy-6-methyl-3,7-dioxononanoyl-CoA + CoA <=> 7-Carboxy-4-methyl-5-oxoheptanoyl-CoA + Acetyl-CoA (R13483, EC 2.3.1.16). Catalysed by acetyl-CoA acyltransferase: fadI, fadA.
  3,24-Dioxocholest-4-en-26-oyl-CoA => Propanoyl-CoA + 3-Oxochol-4-en-24-oyl-CoA. 3,24-Dioxocholest-4-en-26-oyl-CoA + CoA <=> 3-Oxochol-4-en-24-oyl-CoA + Propanoyl-CoA (R13467, EC 2.3.1.16). Catalysed by acetyl-CoA acyltransferase: fadI, fadA.
  3,22-Dioxochol-4-en-24-oyl-CoA => Acetyl-CoA + 3-Oxopregnene-20-carboxyl-CoA. 3,22-Dioxochol-4-en-24-oyl-CoA + CoA <=> 3-Oxopregnene-20-carboxyl-CoA + Acetyl-CoA (R13471, EC 2.3.1.16). Catalysed by acetyl-CoA acyltransferase: fadI, fadA.
